One subsystem of KBase model GCF_000246855.1, a genome-scale metabolic model of Niastella koreensis GR20-10: 12 reactions and 12 genes.
The model file names no subsystems; reactions are grouped by the subsystem or pathway that their identifiers have in BiGG, VMH, KEGG or MetaCyc, so a group may be only a fragment of its pathway.

- NAD + L-Malate <=> NADH + Oxaloacetate + H+ in the cytosol. (S)-malate:NAD+ oxidoreductase (EC 1.1.1.299, 1.1.1.37), encoded by NIAKO_RS24815 or NIAKO_RS01505. KEGG R00342.
- H2O + Acetyl-CoA + Oxaloacetate => CoA + H+ + Citrate in the cytosol. acetyl-CoA:oxaloacetate C-acetyltransferase (thioester-hydrolysing) (EC 2.3.3.1, 2.3.3.16, 2.3.3.3), encoded by NIAKO_RS26835. KEGG R00351.
- Citrate <=> H2O + cis-Aconitate in the cytosol. citrate hydro-lyase (cis-aconitate-forming) (EC 4.2.1.3, 4.2.1.4), encoded by NIAKO_RS21970. KEGG R01325.
- Isocitrate <=> H2O + cis-Aconitate in the cytosol. isocitrate hydro-lyase (cis-aconitate-forming) (EC 4.2.1.3), encoded by NIAKO_RS21970. KEGG R01900.
- ATP + CoA + Succinate <=> ADP + Phosphate + Succinyl-CoA in the cytosol. Succinate:CoA ligase (ADP-forming) (EC 6.2.1.5), encoded by NIAKO_RS01875 and NIAKO_RS00675. KEGG R00405.
- Succinyl-CoA + Dihydrolipoamide <=> CoA + S-Succinyldihydrolipoamide in the cytosol. succinyl-CoA:enzyme N6-(dihydrolipoyl)lysine S-succinyltransferase (EC 2.3.1.61), encoded by NIAKO_RS24765. KEGG R02570.
- Lipoamide + 3-Carboxy-1-hydroxypropyl-ThPP <=> TPP + S-Succinyldihydrolipoamide in the cytosol. 3-Carboxy-1-hydroxypropyl-ThPP:lipoamde (EC 1.2.4.2), encoded by NIAKO_RS24760 and NIAKO_RS20800. KEGG R03316.
- 2-Oxoglutarate + TPP + H+ => CO2 + 3-Carboxy-1-hydroxypropyl-ThPP in the cytosol. 2-Oxoglutarate:Thiamin diphosphate 2-oxidoreductase(decarboxylating (EC 1.2.4.2), encoded by NIAKO_RS20800 and NIAKO_RS24760. KEGG R00621.
- NAD + Isocitrate => NADH + CO2 + 2-Oxoglutarate in the cytosol. Isocitrate:NAD+ oxidoreductase (decarboxylating) (EC 1.1.1.286, 1.1.1.41), encoded by NIAKO_RS33815. KEGG R00709.
- L-Malate <=> H2O + Fumarate in the cytosol. (S)-malate hydro-lyase (fumarate-forming) (EC 4.2.1.2), encoded by NIAKO_RS27720. KEGG R01082.
- NADP + Isocitrate <=> NADPH + H+ + Oxalosuccinate in the cytosol. Isocitrate:NADP+ oxidoreductase (decarboxylating) (EC 1.1.1.42), encoded by NIAKO_RS21430. KEGG R01899.
- H+ + Oxalosuccinate => CO2 + 2-Oxoglutarate in the cytosol. oxalosuccinate carboxy-lyase (2-oxoglutarate-forming) (EC 1.1.1.42, 4.1.1.-), encoded by NIAKO_RS21430. KEGG R00268.

Subsystem: Citrate cycle (TCA cycle)